output_pathwaytools_IAI1 (PaulineGHG/aucomana): ubiquinol-8 biosynthesis (prokaryotic)
Organism: an organism or community that the file does not name
6 reactions and 7 genes.

1. 3-octaprenyl-4-hydroxybenzoate carboxy-lyase (3-OCTAPRENYL-4-OHBENZOATE-DECARBOX-RXN)
   H+ + 4-hydroxy-3-octaprenylbenzoate => 2-octaprenylphenol + CO2  (cytosol)
   Genes: (ECIAI1_2388) or (ECIAI1_4036)

2. putative oxidoreductase with FAD/NAD(P)-binding domain (2-OCTAPRENYLPHENOL-HYDROX-RXN)
   2-octaprenylphenol + dioxygen + NADPH + H+ => 3-(all-trans-octaprenyl)benzene-1,2-diol + H2O + NADP+  (cytosol)
   Genes: (ECIAI1_4030) or (ECIAI1_3025)

3. 2-octaprenyl-6-hydroxyphenyl methylase (2-OCTAPRENYL-6-OHPHENOL-METHY-RXN)
   S-adenosyl-L-methionine + 3-(all-trans-octaprenyl)benzene-1,2-diol => H+ + 2-methoxy-6-(all-trans-octaprenyl)phenol + S-adenosyl-L-homocysteine  (cytosol)
   Genes: ECIAI1_2310

4. 2-octaprenyl-6-methoxyphenol hydroxylase, FAD/NAD(P)-binding (2-OCTAPRENYL-6-METHOXYPHENOL-HYDROX-RXN)
   2-methoxy-6-(all-trans-octaprenyl)phenol + dioxygen + NADPH + H+ => 2-methoxy-6-all trans-octaprenyl-1,4-benzoquinol + H2O + NADP+  (cytosol)
   Genes: ECIAI1_3026

5. 2-octaprenyl-3-methyl-6-methoxy-1,4-benzoquinol oxygenase (OCTAPRENYL-METHYL-METHOXY-BENZOQ-OH-RXN)
   6-methoxy-3-methyl-2-all-trans-octaprenyl-1,4-benzoquinol + dioxygen + a reduced unknown two electron carrier => 3-demethylubiquinol-8 + H2O + an oxidized unknown electron carrier  (cytosol)
   Genes: ECIAI1_0646

6. bifunctional 3-demethylubiquinone-9 3-methyltransferase and 2-octaprenyl-6-hydroxy phenol methylase (DHHB-METHYLTRANSFER-RXN)
   S-adenosyl-L-methionine + 3-demethylubiquinol-8 => H+ + ubiquinol-8 + S-adenosyl-L-homocysteine  (cytosol)
   Genes: ECIAI1_2310

Genes: ECIAI1_3026, ECIAI1_2310, ECIAI1_4030, ECIAI1_3025, ECIAI1_2388, ECIAI1_4036, ECIAI1_0646